Cardiolipin Biosynthesis CL(a-13:0/i-22:0/a-15:0/i-16:0) (SMP0048523, PW049430)

Organism: Homo sapiens
Category: Disease

Summary
Cardiolipin (CL) is an important component of the inner mitochondrial membrane where it constitutes about 20% of the total lipid composition. It is essential for the optimal function of numerous enzymes that are involved in mitochondrial energy metabolism. (Wikipedia) Cardiolipin biosynthesis occurs mainly in the mitochondria, but there also exists an alternative synthesis route for CDP-diacylglycerol that takes place in the endoplasmic reticulum. This second route may supplement this pathway. All membrane-localized enzymes are coloured dark green in the image. First, dihydroxyacetone phosphate (or glycerone phosphate) from glycolysis is used by the cytosolic enzyme glycerol-3-phosphate dehydrogenase [NAD(+)] to synthesize sn-glycerol 3-phosphate. Second, the mitochondrial outer membrane enzyme glycerol-3-phosphate acyltransferase esterifies an acyl-group to the sn-1 position of sn-glycerol 3-phosphate to form 1-acyl-sn-glycerol 3-phosphate (lysophosphatidic acid or LPA). Third, the enzyme 1-acyl-sn-glycerol-3-phosphate acyltransferase converts LPA into phosphatidic acid (PA or 1,2-diacyl-sn-glycerol 3-phosphate) by esterifying an acyl-group to the sn-2 position of the glycerol backbone. PA is then transferred to the inner mitochondrial membrane to continue cardiolipin synthesis. Fourth, magnesium-dependent phosphatidate cytidylyltransferase catalyzes the conversion of PA into CDP-diacylglycerol. Fifth, CDP-diacylglycerol--glycerol-3-phosphate 3-phosphatidyltransferase synthesizes phosphatidylglycerophosphate (PGP). Sixth, phosphatidylglycerophosphatase and protein-tyrosine phosphatase dephosphorylates PGP to form phosphatidylglycerol (PG). Last, cardiolipin synthase catalyzes the synthesis of cardiolipin by transferring a phosphatidyl group from a second CDP-diacylglycerol to PG. It requires a divalent metal cation cofactor. Newly synthesized cardiolipins undergo remodeling, a process carried out by the enzyme tafazzin. A mutated tafazzin gene disrupts this post-synthetic remodeling and causes Barth syndrome (BTHS), an X-linked human disease (PMID: 16973164). BTHS patients seem to lack acyl specificity and consequently, many potential cardiolipin species can exist (PMID: 16226238).

Proteins
Phosphatidate cytidylyltransferase 2 (CDS2, O95674); Cardiolipin synthase (CRLS1, Q9UJA2); CDP-diacylglycerol--glycerol-3-phosphate 3-phosphatidyltransferase, mitochondrial (PGS1, Q32NB8); Glycerol-3-phosphate acyltransferase 1, mitochondrial (GPAM, Q9HCL2); Glycerol-3-phosphate dehydrogenase [NAD(+)], cytoplasmic (GPD1, P21695); Phosphatidylglycerophosphatase and protein-tyrosine phosphatase 1 (PTPMT1, Q8WUK0); 1-acyl-sn-glycerol-3-phosphate acyltransferase epsilon (AGPAT5, Q9NUQ2)

Metabolites
Anteisotridecanoyl-CoA; CDP-DG(a-13:0/i-22:0); CDP-DG(a-15:0/i-16:0); CL(a-13:0/i-22:0/a-15:0/i-16:0); Coenzyme A; Cytidine monophosphate; Cytidine triphosphate; Dihydroxyacetone phosphate; Glycerol 3-phosphate; Hydrogen Ion; Isodocosanoyl-CoA; LPA(a-13:0/0:0); NAD; NADH; PA(a-13:0/i-22:0); PG(a-13:0/i-22:0); PGP(a-13:0/i-22:0); Phosphate; Pyrophosphate; Water

Steps
1. NADH + Dihydroxyacetone phosphate + Hydrogen Ion => NAD + Glycerol 3-phosphate; catalyst: Glycerol-3-phosphate dehydrogenase [NAD(+)], cytoplasmic (GPD1)
2. Anteisotridecanoyl-CoA + Glycerol 3-phosphate => Coenzyme A + LPA(a-13:0/0:0); catalyst: Glycerol-3-phosphate acyltransferase 1, mitochondrial (GPAM)
3. LPA(a-13:0/0:0) + Isodocosanoyl-CoA => Coenzyme A + PA(a-13:0/i-22:0); catalyst: 1-acyl-sn-glycerol-3-phosphate acyltransferase epsilon (AGPAT5)
4. Cytidine triphosphate + PA(a-13:0/i-22:0) => CDP-DG(a-13:0/i-22:0) + Pyrophosphate; catalyst: Phosphatidate cytidylyltransferase 2 (CDS2); EC 2.7.7.41
5. CDP-DG(a-13:0/i-22:0) + Glycerol 3-phosphate => PGP(a-13:0/i-22:0) + Cytidine monophosphate; catalyst: CDP-diacylglycerol--glycerol-3-phosphate 3-phosphatidyltransferase, mitochondrial (PGS1); EC 2.7.8.5
6. PGP(a-13:0/i-22:0) + Water => PG(a-13:0/i-22:0) + Phosphate; catalyst: Phosphatidylglycerophosphatase and protein-tyrosine phosphatase 1 (PTPMT1)
7. CDP-DG(a-15:0/i-16:0) + PG(a-13:0/i-22:0) => Cytidine monophosphate + CL(a-13:0/i-22:0/a-15:0/i-16:0); catalyst: Cardiolipin synthase (CRLS1)

Linked pathways
Glycolysis via Dihydroxyacetone phosphate

References
PMID 16678169, PMID 21173190, PMID 22409430, PMID 18238778, PMID 16460752, PMID 24549054, PMID 7772607, PMID 14702039, PMID 17974005